Path2Models BMID000000140206: Glycine, serine and threonine metabolism
Organism: Cytophaga hutchinsonii (strain ATCC 33406 / NCIMB 9469)
26 reactions and 48 genes.
The model assigns no subsystems; reactions are grouped by the KEGG pathway of their KEGG reaction, so a group may be only a fragment of its pathway. Arrows are two-way because the pipeline did not curate directions.

reaction | equation | compartment | EC | gene rule | PMID
MNXR861_i: ATP:L-aspartate 4-phosphotransferase | ATP + L-aspartate(1-) ⇌ 4-phosphonato-L-aspartic acid(2-) + ADP | intracellular | 2.7.2.4 | CHU_0073 or CHU_3721 or MetaCyc_GJ83_75_MONOMER or MetaCyc_GJ83_3714_MONOMER | -
MNXR832_i: L-Aspartate-4-semialdehyde:NADP+ oxidoreductase (phosphorylating) | H(+) + 4-phosphonato-L-aspartic acid(2-) + NADPH ⇌ L-aspartate 4-semialdehyde + NADP(+) + phosphate | intracellular | 1.2.1.11 | CHU_0139 or MetaCyc_GJ83_144_MONOMER | -
MNXR3044_i: L-Homoserine:NAD+ oxidoreductase | H(+) + NADH(2-) + L-aspartate 4-semialdehyde ⇌ L-homoserine zwitterion + NAD(+) | intracellular | 1.1.1.3 | CHU_0073 | -
MNXR3047_i: ATP:L-homoserine O-phosphotransferase | H(+) + O-phosphonato-L-homoserine(2-) + ADP ⇌ ATP + L-homoserine zwitterion | intracellular | 2.7.1.39 | CHU_0074 or MetaCyc_GJ83_76_MONOMER | -
MNXR3045_i: L-homoserine:NADP+ oxidoreductase | H(+) + L-aspartate 4-semialdehyde + NADPH ⇌ L-homoserine zwitterion + NADP(+) | intracellular | 1.1.1.3 | CHU_0073 or MetaCyc_GJ83_75_MONOMER | -
MNXR4184_i: 3-Phospho-D-glycerate:NAD+ 2-oxidoreductase | H(+) + NADH(2-) + 3-phospho-hydroxypyruvate ⇌ 3-phospho-D-glycerate + NAD(+) | intracellular | 1.1.1.95 | CHU_0996 or CHU_1630 or MetaCyc_GJ83_997_MONOMER or MetaCyc_GJ83_1627_MONOMER | -
MNXR4195_i: 2-Phospho-D-glycerate 2,3-phosphomutase | 3-phospho-D-glycerate ⇌ 2-phospho-D-glycerate | intracellular | 5.4.2.1, 5.4.2.4 | CHU_1756 or CHU_2250 or CHU_3731 or MetaCyc_GJ83_1759_MONOMER or MetaCyc_GJ83_2257_MONOMER or MetaCyc_GJ83_3724_MONOMER | -
MNXR2572_i: dihydrolipoylprotein:NAD+ oxidoreductase | H(+) + NADH(2-) + lipoylprotein ⇌ dihydrolipoylprotein + NAD(+) | intracellular | 1.8.1.4 | CHU_1086 or CHU_3360 or CHU_3463 | -
MNXR55550_i: S-aminomethyldihydrolipoylprotein:(6S)-tetrahydrofolate aminomethyltransferase (ammonia-forming) | NH4(+) + dihydrolipoylprotein + (6R)-5,10-methylenetetrahydrofolate ⇌ (6S)-5,6,7,8-tetrahydrofolate + S(8)-aminomethyldihydrolipoylprotein | intracellular | 2.1.2.10 | CHU_2824 or CHU_3633 | -
MNXR55549_i: glycine:lipoylprotein oxidoreductase (decarboxylating and acceptor-aminomethylating) | CO(2) + S(8)-aminomethyldihydrolipoylprotein ⇌ glycine + lipoylprotein | intracellular | 1.4.4.2 | CHU_1021 | -
MNXR2619_i: 5,10-Methylenetetrahydrofolate:glycine hydroxymethyltransferase | (6R)-5,10-methylenetetrahydrofolate + H2O + glycine ⇌ L-serine + (6S)-5,6,7,8-tetrahydrofolate | intracellular | 2.1.2.1 | CHU_3633 or CHU_2824 or MetaCyc_GJ83_3626_MONOMER | -
MNXR4812_i: L-serine ammonia-lyase | NH4(+) + pyruvate ⇌ L-serine | intracellular | 4.2.1.13, 4.3.1.15, 4.3.1.17, 4.3.1.19 | CHU_0207 | -
MNXR58187_i: CDP-diacylglycerol:L-serine 3-phosphatidyltransferase | H(+) + CMP + 3-sn-phosphatidyl-L-serine ⇌ a CDP-diacylglycerol + L-serine | intracellular | 2.7.8.8 | CHU_3236 or MetaCyc_GJ83_3234_MONOMER | -
MNXR5139_i: L-serine hydro-lyase [adding 1-C-(indol-3-yl)glycerol 3-phosphate; L-tryptophan and glyceraldehyde-3-phosphate-forming] | H2O + D-glyceraldehyde 3-phosphate + L-tryptophan zwitterion ⇌ L-serine + (1S,2R)-1-C-(indol-3-yl)glycerol 3-phosphate(2-) | intracellular | 4.2.1.20 | CHU_3296 or CHU_3297 or MetaCyc_GJ83_3293_MONOMER or MetaCyc_GJ83_3294_MONOMER | -
MNXR5465_i: L-Serine:glyoxylate aminotransferase | L-serine + glyoxylate ⇌ glycine + 3-hydroxypyruvate | intracellular | 2.6.1.45 | CHU_3633 | -
MNXR2743_i: Acetyl-CoA:glycine C-acetyltransferase | H(+) + CoA + L-2-amino-3-oxobutanoate ⇌ acetyl-CoA(4-) + glycine | intracellular | 2.3.1.29, 2.3.1.37 | CHU_1310 or MetaCyc_GJ83_1308_MONOMER | -
MNXR4772_i: sarcosine:oxygen oxidoreductase (demethylating) | H2O + sarcosine + dioxygen ⇌ hydrogen peroxide + glycine + formaldehyde | intracellular | 1.5.3.1 | MetaCyc_GJ83_3232_MONOMER | -
MNXR5055_i: L-threonine acetaldehyde-lyase (glycine-forming) | glycine + acetaldehyde ⇌ L-threonine zwitterion | intracellular | 4.1.2.48, 4.1.2.5 | MetaCyc_GJ83_3735_MONOMER | -
MNXR5058_i: L-threonine ammonia-lyase (2-oxobutanoate-forming) | NH4(+) + 2-oxobutanoate ⇌ L-threonine zwitterion | intracellular | 4.3.1.19 | CHU_0207 or MetaCyc_GJ83_218_MONOMER | -
MNXR5064_i: O-phospho-L-homoserine phosphate-lyase (adding water;L-threonine-forming) | O-phosphonato-L-homoserine(2-) + H2O ⇌ L-threonine zwitterion + phosphate | intracellular | 4.2.3.1, 4.2.99.2 | CHU_0075 or MetaCyc_GJ83_77_MONOMER | -
MNXR5057_i: L-threonine:NAD+ oxidoreductase | 2 H(+) + NADH(2-) + L-2-amino-3-oxobutanoate ⇌ L-threonine zwitterion + NAD(+) | intracellular | 1.1.1.103 | MetaCyc_GJ83_1244_MONOMER | -
MNXR4486_i: O-phospho-L-serine phosphohydrolase | H2O + O-phospho-L-serine ⇌ L-serine + phosphate | intracellular | 3.1.3.2, 3.1.3.26, 3.1.3.3, 3.1.3.8 | MetaCyc_GJ83_997_MONOMER | -
MNXR32268_i: 3-Phosphoserine:2-oxoglutarate aminotransferase | 2-oxoglutarate + O-phospho-L-serine ⇌ 3-phospho-hydroxypyruvate + L-glutamate | intracellular | 2.6.1.52 | CHU_0995 or CHU_2704 or MetaCyc_GJ83_996_MONOMER or MetaCyc_GJ83_2700_MONOMER | -
MNXR8729_i: L-2,4-diaminobutanoate carboxy-lyase | H(+) + L-2,4-diazaniumylbutyrate ⇌ CO(2) + propane-1,3-diamine | intracellular | 4.1.1.86 | CHU_0590 | -
MNXR949_i: Trimethylaminoacetate:L-homosysteine S-methyltransferase | homocysteine zwitterion + betaine ⇌ N,N-dimethylglycine zwitterion + L-methionine zwitterion | intracellular | 2.1.1.5 | CHU_1433 or CHU_1434 or CHU_3320 | -
MNXR314_i: aminoacetone:oxygen oxidoreductase(deaminating) | NH4(+) + hydrogen peroxide + methylglyoxal ⇌ ammonioacetone + H2O + dioxygen | intracellular | 1.4.3.21, 1.4.3.4 | - | -

Genes: CHU_1756, CHU_2250, CHU_3731, MetaCyc_GJ83_1759_MONOMER, MetaCyc_GJ83_2257_MONOMER, MetaCyc_GJ83_3724_MONOMER, CHU_0996, CHU_1630, MetaCyc_GJ83_997_MONOMER, MetaCyc_GJ83_1627_MONOMER, CHU_0073, CHU_3721, MetaCyc_GJ83_75_MONOMER, MetaCyc_GJ83_3714_MONOMER, CHU_0995, CHU_2704, MetaCyc_GJ83_996_MONOMER, MetaCyc_GJ83_2700_MONOMER, CHU_3633, CHU_2824, MetaCyc_GJ83_3626_MONOMER, CHU_0207, MetaCyc_GJ83_218_MONOMER, CHU_0075, MetaCyc_GJ83_77_MONOMER, CHU_1310, MetaCyc_GJ83_1308_MONOMER, CHU_0139, MetaCyc_GJ83_144_MONOMER, CHU_0074, MetaCyc_GJ83_76_MONOMER, CHU_1021, CHU_1086, CHU_3360, CHU_3463, CHU_3236, MetaCyc_GJ83_3234_MONOMER, CHU_3296, CHU_3297, MetaCyc_GJ83_3293_MONOMER, MetaCyc_GJ83_3294_MONOMER, CHU_0590, CHU_1433, CHU_1434, CHU_3320, MetaCyc_GJ83_3232_MONOMER, MetaCyc_GJ83_1244_MONOMER, MetaCyc_GJ83_3735_MONOMER